Pathway: C5-Branched dibasic acid metabolism - Butyrate-producing bacterium SM4/1
KEGG pathway bprm00660
Organism: Butyrate-producing bacterium SM4/1 (Prokaryotes > Bacteria > Clostridia > unclassified Eubacteriales)
Derived from the reference map by orthology, which does not show that the pathway is active here.
Only part of this genome's gene assignments is listed here.
Class: Metabolism > Carbohydrate metabolism

[Reactions]
(R)-2-Methylmalate <=> 2-Methylmaleate. (R)-2-Methylmalate <=> 2-Methylmaleate + H2O (R03896, EC 4.2.1.35). Catalysed by 3-isopropylmalate/(R)-2-methylmalate dehydratase small subunit: CL3_34620.
2-Methylmaleate <=> D-erythro-3-Methylmalate. 2-Methylmaleate + H2O <=> D-erythro-3-Methylmalate (R03898, EC 4.2.1.35). Catalysed by 3-isopropylmalate/(R)-2-methylmalate dehydratase small subunit: CL3_34620.
D-erythro-3-Methylmalate <=> 2-Oxobutanoate. 2-Oxobutanoate + CO2 + NADH + H+ <=> D-erythro-3-Methylmalate + NAD+ (R00994, EC 1.1.1.85). Catalysed by 3-isopropylmalate dehydrogenase: CL3_31370.
Pyruvate => (S)-2-Acetolactate. (S)-2-Acetolactate + CO2 <=> 2 Pyruvate (R00226, EC 2.2.1.6). Catalysed by acetolactate synthase I/III small subunit: CL3_34660.
